Alternate Carbon Metabolism in an organism or community that the file does not name
Subsystem of CHCC4895 (Chrats-Melkonian/mi_cheese), a genome-scale metabolic model of an organism or community that the file does not name. It holds 55 reactions and 34 genes.
The model file names no subsystems; reactions are grouped by the subsystem or pathway that their identifiers have in BiGG, VMH, KEGG or MetaCyc, so a group may be only a fragment of its pathway.

1. Alpha-amylase
   1,4-alpha-D-glucan => Maltohexaose  (cytosol)
   Genes: CHCC4895_ID_5_23

2. Amylomaltase (maltohexaose), EC 2.4.1.25
   Maltose + Maltohexaose => D-Glucose + Maltoheptaose  (cytosol)
   Genes: CHCC4895_ID_37_40

3. Maltodextrin phosphorylase (maltoheptaose), EC 2.4.1.1
   Maltoheptaose + Phosphate <=> D-Glucose 1-phosphate + Maltohexaose  (cytosol)
   Genes: CHCC4895_ID_37_41

4. Maltodextrin phosphorylase (maltopentaose), EC 2.4.1.1
   Maltopentaose + Phosphate <=> D-Glucose 1-phosphate + Maltotetraose  (cytosol)
   Genes: CHCC4895_ID_37_41

5. Maltodextrin phosphorylase (maltohexaose), EC 2.4.1.1
   Maltohexaose + Phosphate <=> D-Glucose 1-phosphate + Maltopentaose  (cytosol)
   Genes: CHCC4895_ID_37_41

6. Phosphoglucomutase, EC 5.4.2.5
   D-Glucose 1-phosphate <=> D-Glucose 6-phosphate  (cytosol)
   Genes: CHCC4895_ID_2_20 or CHCC4895_ID_3_8

7. Alpha,alpha-trehalose-phosphate synthase (UDP-forming), EC 2.4.1.15
   D-Glucose 6-phosphate + UDPglucose => H+ + Alpha,alpha'-Trehalose 6-phosphate + UDP  (cytosol)

8. Trehalose-6-phosphate hydrolase, EC 3.2.1.93
   H2O + Alpha,alpha'-Trehalose 6-phosphate => D-Glucose 6-phosphate + D-Glucose  (cytosol)
   Genes: CHCC4895_ID_12_7

9. Amylomaltase (maltopentaose), EC 2.4.1.25
   Maltose + Maltopentaose => D-Glucose + Maltohexaose  (cytosol)
   Genes: CHCC4895_ID_37_40

10. Amylomaltase (maltotetraose), EC 2.4.1.25
   Maltose + Maltotetraose => D-Glucose + Maltopentaose  (cytosol)
   Genes: CHCC4895_ID_37_40

11. Maltodextrin glucosidase (maltotetraose)
   H2O + Maltotetraose => D-Glucose + Maltotriose  (cytosol)

12. Amylomaltase (maltotriose), EC 2.4.1.25
   Maltose + Maltotriose => D-Glucose + Maltotetraose  (cytosol)
   Genes: CHCC4895_ID_37_40

13. Maltodextrin glucosidase (maltotriose), EC 3.2.1.20
   H2O + Maltotriose => D-Glucose + Maltose  (cytosol)

14. Maltose trehalose isomerase, EC 5.4.99.16
   Trehalose <=> Maltose  (cytosol)

15. Arbutin 6-phosphate glucohydrolase, EC 3.2.1.86
   Arbutin 6-phosphate + H2O => D-Glucose 6-phosphate + Hydroquinone  (cytosol)
   Genes: CHCC4895_ID_37_6

16. N-acetyl-D-mannosamine kinase, EC 2.7.1.60
   N-Acetyl-D-mannosamine + ATP => N-Acetyl-D-mannosamine 6-phosphate + ADP + H+  (cytosol)
   Genes: CHCC4895_ID_11_10

17. N-acetylmannosamine 6-phosphate epimerase, EC 5.1.3.9
   N-Acetyl-D-mannosamine 6-phosphate <=> N-Acetyl-D-glucosamine 6-phosphate  (cytosol)

18. L-fucose isomerase, EC 5.3.1.3
   D Arabinose <=> D-Ribulose  (cytosol)
   Genes: CHCC4895_ID_35_11

19. 6-phospho-beta-glucosidase
   H2O + 6pgg c => D-Glucose 6-phosphate + D-Glucose  (cytosol)
   Genes: CHCC4895_ID_37_6

20. Butyraldehyde:ferredoxin oxidoreductase
   Butanal + H2O + Ferredoxin (oxidized form 4:2) <=> Butyrate (n-C4:0) + 3 H+ + Ferredoxin (reduced form 4:2)  (cytosol)

21. Pyruvate synthase
   2-Oxobutanoate + Coenzyme A + Ferredoxin (oxidized form 4:2) <=> CO2 + H+ + Propanoyl-CoA + Ferredoxin (reduced form 4:2)  (cytosol)

22. 3-methyl-2-oxopentanoate dehydrogenase (ferredoxin)
   (S)-3-Methyl-2-oxopentanoate + Coenzyme A + Ferredoxin (oxidized form 4:2) <=> CO2 + H+ + 2-Methylbutanoyl-CoA + Ferredoxin (reduced form 4:2)  (cytosol)

23. Phosphate acetyltransferase, EC 2.3.1.8
   Phosphate + Propanoyl-CoA => Coenzyme A + Propanoyl phosphate  (cytosol)
   Genes: CHCC4895_ID_22_58

24. Propionate kinase, EC 2.7.2.15
   ADP + Propanoyl phosphate <=> ATP + Propionate (n-C3:0)  (cytosol)
   Genes: CHCC4895_ID_12_37

25. Acetate-CoA ligase (ADP-forming), EC 6.2.1.13
   ATP + Coenzyme A + Propionate (n-C3:0) => ADP + Phosphate + Propanoyl-CoA  (cytosol)

26. Deoxyribokinase, EC 2.7.1.15
   ATP + Deoxyribose => 2-Deoxy-D-ribose 5-phosphate + ADP + H+  (cytosol)

27. Deoxyribose-phosphate aldolase, EC 4.1.2.4
   2-Deoxy-D-ribose 5-phosphate => Acetaldehyde + Glyceraldehyde 3-phosphate  (cytosol)
   Genes: CHCC4895_ID_36_13 or CHCC4895_ID_36_14

28. Aldehyde dehydrogenase (acetaldehyde, NAD), EC 1.2.1.5
   Acetaldehyde + H2O + Nicotinamide adenine dinucleotide => Acetate + 2 H+ + Nicotinamide adenine dinucleotide - reduced  (cytosol)
   Genes: CHCC4895_ID_2_31

29. Tagatose-bisphosphate aldolase, EC 4.1.2.40
   D-Tagatose 1,6-biphosphate <=> Dihydroxyacetone phosphate + Glyceraldehyde 3-phosphate  (cytosol)

30. Glycerol-3-phosphate dehydrogenase (NADP), EC 1.1.1.94
   Glycerol 3-phosphate + Nicotinamide adenine dinucleotide phosphate <=> Dihydroxyacetone phosphate + H+ + Nicotinamide adenine dinucleotide phosphate - reduced  (cytosol)
   Genes: CHCC4895_ID_12_61

31. Phosphopentomutase 2 (deoxyribose), EC 5.4.2.7
   2-Deoxy-D-ribose 1-phosphate <=> 2-Deoxy-D-ribose 5-phosphate  (cytosol)
   Genes: CHCC4895_ID_14_27

32. Fatty acid oxidation (Butanoyl-CoA )
   Butanoyl-CoA + Flavin adenine dinucleotide oxidized + H2O + Nicotinamide adenine dinucleotide => Acetoacetyl-CoA + Flavin adenine dinucleotide reduced + H+ + Nicotinamide adenine dinucleotide - reduced  (cytosol)

33. Beta-fructofuranosidase, EC 3.2.1.26
   H2O + Sucrose 6-phosphate => D-Fructose + D-Glucose 6-phosphate  (cytosol)
   Genes: CHCC4895_ID_5_212

34. Hexokinase (D-fructose:ATP), EC 2.7.1.4
   ATP + D-Fructose => ADP + D-Fructose 6-phosphate + H+  (cytosol)
   Genes: CHCC4895_ID_5_210

35. D-fructose 6-phosphate phosphatase
   D-Fructose 6-phosphate + H2O => D-Fructose + Phosphate  (cytosol)
   Genes: CHCC4895_ID_1_45

36. Mannitol-1-phosphate 5-dehydrogenase, EC 1.1.1.17
   D-Mannitol 1-phosphate + Nicotinamide adenine dinucleotide <=> D-Fructose 6-phosphate + H+ + Nicotinamide adenine dinucleotide - reduced  (cytosol)

37. Mannose-6-phosphate isomerase, EC 5.3.1.8
   D-Mannose 6-phosphate <=> D-Fructose 6-phosphate  (cytosol)
   Genes: CHCC4895_ID_5_209

38. Fructose-1-phosphate kinase, EC 2.7.1.56
   ATP + D-Fructose 1-phosphate => ADP + D-Fructose 1,6-bisphosphate + H+  (cytosol)
   Genes: CHCC4895_ID_3_27

39. Glycerol-3-phosphatase, EC 3.1.3.21
   Glycerol 3-phosphate + H2O => Glycerol + Phosphate  (cytosol)
   Genes: CHCC4895_ID_1_45

40. Glucosamine-6-phosphate deaminase, EC 3.5.99.6
   D-Glucosamine 6-phosphate + H2O => D-Fructose 6-phosphate + Ammonium  (cytosol)
   Genes: CHCC4895_ID_11_139

41. A-galactosidase (melibiose), EC 3.2.1.22
   H2O + Melibiose => D-Galactose + D-Glucose  (cytosol)

42. Galactokinase, EC 2.7.1.6
   ATP + D-Galactose <=> ADP + Alpha-D-Galactose 1-phosphate + H+  (cytosol)
   Genes: CHCC4895_ID_1_19

43. Galactitol-1-phosphate dehydrogenase, EC 1.1.1.251, 1.1.1.
   Galactitol 1-phosphate + Nicotinamide adenine dinucleotide <=> H+ + Nicotinamide adenine dinucleotide - reduced + D-Tagatose 6-phosphate  (cytosol)

44. Phosphofructokinase, EC 2.7.1.56
   ATP + D-Tagatose 6-phosphate => ADP + H+ + D-Tagatose 1,6-biphosphate  (cytosol)
   Genes: CHCC4895_ID_9_2

45. Ketoinositol reductase
   Myo-Inositol + Nicotinamide adenine dinucleotide phosphate <=> H+ + Nicotinamide adenine dinucleotide phosphate - reduced + 2-Inosose  (cytosol)

46. B-galactosidase, EC 3.2.1.23
   H2O + Lactose => D-Galactose + D-Glucose  (cytosol)
   Genes: CHCC4895_ID_1_14

47. 2-Oxobutanoate formate lyase, EC 2.3.1.54
   2-Oxobutanoate + Coenzyme A => Formate + Propanoyl-CoA  (cytosol)
   Genes: CHCC4895_ID_5_120 or (CHCC4895_ID_5_120 and CHCC4895_ID_5_137)

48. Phosphoglycolate phosphatase, EC 3.1.3.18
   2-Phosphoglycolate + H2O => Glycolate + Phosphate  (cytosol)
   Genes: CHCC4895_ID_10_8 or CHCC4895_ID_27_14 or CHCC4895_ID_3_8 or CHCC4895_ID_5_4

49. Phosphomannomutase, EC 5.4.2.8
   D-Mannose 1-phosphate <=> D-Mannose 6-phosphate  (cytosol)
   Genes: CHCC4895_ID_24_11

50. Mannose 6-phosphate phosphatase
   H2O + D-Mannose 6-phosphate => D-Mannose + Phosphate  (cytosol)
   Genes: CHCC4895_ID_1_45 or CHCC4895_ID_2_7

51. Hexokinase (D-mannose:ATP), EC 2.7.1.7
   ATP + D-Mannose => ADP + H+ + D-Mannose 6-phosphate  (cytosol)

52. Phosphopentomutase, EC 5.4.2, 5.4.2.2, 5.4.2.7
   Alpha-D-Ribose 1-phosphate <=> Alpha-D-Ribose 5-phosphate  (cytosol)
   Genes: CHCC4895_ID_14_27

53. Ribose 5-phosphate phosphatase
   H2O + Alpha-D-Ribose 5-phosphate => Phosphate + D-Ribose  (cytosol)
   Genes: CHCC4895_ID_1_45

54. Sucrose hydrolyzing enzyme, EC 3.2.1.48
   H2O + Sucrose => D-Fructose + D-Glucose  (cytosol)
   Genes: CHCC4895_ID_5_212

55. UDPglucose 4-epimerase, EC 5.1.3.2
   UDPglucose <=> UDPgalactose  (cytosol)
   Genes: CHCC4895_ID_14_70 or CHCC4895_ID_1_17